One subsystem of PJ (cumbof/muODE), a genome-scale metabolic model of an organism or community that the file does not name: 5 reactions and 4 genes.

- Malonyl-CoA + ACP => CoA + Malonyl-acyl-carrierprotein- in the cytosol. Malonyl-CoA:[acyl-carrier-protein] S-malonyltransferase (EC 2.3.1.85, 2.3.1.86), encoded by CP102285_1_1356 or CP102285_1_1538 or CP102285_1_3381 or CP102285_1_3419.
- ATP + ACP + Myristic acid => PPi + H+ + AMP + Myristoyl-ACP in the cytosol. myristate-[acyl-carrier-protein] ligase (EC 6.2.1.20), encoded by CP102285_1_1356 or CP102285_1_3419.
- ATP + ACP + ddca => PPi + H+ + AMP + Dodecanoyl-ACP in the cytosol. laurate-[acyl-carrier-protein] ligase (EC 6.2.1.20), encoded by CP102285_1_1356 or CP102285_1_3419.
- ATP + ACP + Decanoate => PPi + H+ + AMP + Decanoyl-ACP in the cytosol. acyl-[acyl-carrier-protein] synthetase  (n-C10:0) (EC 6.2.1.20), encoded by CP102285_1_1356 or CP102285_1_3419.
- ATP + ACP + octanoate => PPi + H+ + AMP + Octanoyl-ACP in the cytosol. acyl-[acyl-carrier-protein] synthetase  (n-C8:0) (EC 6.2.1.20), encoded by CP102285_1_1356 or CP102285_1_3419.

Genes: CP102285_1_1356, CP102285_1_1538, CP102285_1_3381, CP102285_1_3419

Subsystem: mycobactin biosynthesis